KBase model GCF_000184745.1: Pantothenate and CoA biosynthesis
Organism: Variovorax paradoxus EPS
11 reactions and 13 genes.
The model file names no subsystems; reactions are grouped by the subsystem or pathway that their identifiers have in BiGG, VMH, KEGG or MetaCyc, so a group may be only a fragment of its pathway.

- CoA + apo-ACP <-> Adenosine 3-5-bisphosphate + ACP in the cytosol. CoA:apo-[acyl-carrier-protein] pantetheinephosphotransferase (EC 2.7.8.-, 2.7.8.7), encoded by VARPA_RS07740. KEGG R01625.
- ATP + PAN <-> ADP + H+ + 4-phosphopantothenate in the cytosol. ATP:pantothenate 4'-phosphotransferase (EC 2.7.1.33), encoded by VARPA_RS28100. KEGG R03018.
- CTP + L-Cysteine + 4-phosphopantothenate -> PPi + CMP + 2 H+ + (R)-4'-Phosphopantothenoyl-L-cysteine in the cytosol. (R)-4'-Phosphopantothenate:L-cysteine ligase (EC 6.3.2.5), encoded by VARPA_RS10900. KEGG R04231.
- H+ + (R)-4'-Phosphopantothenoyl-L-cysteine -> CO2 + Phosphopantetheine in the cytosol. N-[(R)-4'-Phosphopantothenoyl]-L-cysteine carboxy-lyase (EC 4.1.1.36), encoded by VARPA_RS10900. KEGG R03269.
- ATP + Phosphopantetheine <-> PPi + Dephospho-CoA in the cytosol. ATP:pantetheine-4'-phosphate adenylyltransferase (EC 2.7.7.3), encoded by VARPA_RS25065. KEGG R03035.
- ATP + Dephospho-CoA -> ADP + CoA + H+ in the cytosol. ATP:dephospho-CoA 3'-phosphotransferase (EC 2.7.1.24), encoded by VARPA_RS24120. KEGG R00130.
- ATP + L-Cysteine + 4-phosphopantothenate -> PPi + AMP + 2 H+ + (R)-4'-Phosphopantothenoyl-L-cysteine in the cytosol. (R)-4'-Phosphopantothenate:L-cysteine ligase (EC 6.3.2.5, 6.3.2.51), encoded by VARPA_RS10900. KEGG R04230.
- NADP + Pantoate <-> NADPH + H+ + 2-Dehydropantoate in the cytosol. (R)-Pantoate:NADP+ 2-oxidoreductase (EC 1.1.1.169), encoded by VARPA_RS12795 or (VARPA_RS17975 and VARPA_RS25900 and VARPA_RS13470 and VARPA_RS28145 and VARPA_RS01190). KEGG R02472.
- H2O + 3-Methyl-2-oxobutanoate + 5-10-Methylenetetrahydrofolate <-> Tetrahydrofolate + 2-Dehydropantoate in the cytosol. 5,10-Methylenetetrahydrofolate:3-methyl-2-oxobutanoate hydroxymethyltransferase (EC 2.1.2.11), encoded by VARPA_RS23740. KEGG R01226.
- NADPH + H+ + ALCTT <-> NADP + 2,3-Dihydroxy-isovalerate in the cytosol. 2,3-Dihydroxy-3-methylbutanoate:NADP+ oxidoreductase (isomerizing) (EC 1.1.1.86), encoded by VARPA_RS12795. KEGG R03051.
- 2,3-Dihydroxy-isovalerate -> H2O + 3-Methyl-2-oxobutanoate in the cytosol. 2,3-Dihydroxy-3-methylbutanoate hydro-lyase (EC 4.2.1.9), encoded by VARPA_RS16970. KEGG R01209.

Genes: VARPA_RS10900, VARPA_RS16970, VARPA_RS24120, VARPA_RS25065, VARPA_RS07740, VARPA_RS28100, VARPA_RS12795, VARPA_RS17975, VARPA_RS25900, VARPA_RS13470, VARPA_RS28145, VARPA_RS01190, VARPA_RS23740